Organism: Alistipes indistinctus YIT 12060
Category: Metabolite Pathway / Metabolic
Propagated by homology from SMP0000926

Summary
The biosynthesis of phosphoribosyl pyrophosphate begins as a product of the pentose phosphate and D-ribose 5-phosphate interaction. When catalyzed with a phosphopentomutase, the product is a ribose 1-phosphate. Ribose 1-phosphate can interact spontaneously with ATP resulting in a release of hydrogen ion, ADP and a ribose 1,5-biphosphate. Ribose 1,5-biphosphate is then phosphorylated through a ribose 1,5-bisphosphokinase resulting in the release of ADP and phosphoribosyl pyrophosphate. Phosphoribosyl pyrophosphate will then participate in the purine nucleotides de novo biosynthesis pathway. Alternatively pentose phosphate and D-ribose 5-phosphate's interaction can be phosphorylated through an ATP driven ribose-phosphate diphosphokinase resulting in a release of a hydrogen ion, an AMP and a phosphoribosyl pyrophosphate which will again participate in the purine nucleotides de novo biosynthesis pathway.

Pathway: PRPP Biosynthesis (SMP0437727, PW453295)